Model Exported from COBRA Toolbox (emilpaulitz/PCM): MetaCyc:L-isoleucine biosynthesis I (from threonine)
Organism: Arabidopsis thaliana
3 reactions and 5 genes.

- alpha-Ketoglutarate, 2-Oxoglutarate + H+, proton + L-Isoleucine <-> Glutamate + (S)-3-Methyl-2-oxopentanoic acid in the chloroplast. L-Isoleucine:2-oxoglutarate aminotransferase (EC 2.6.1.42), encoded by LOC117918734.
- (R)-2,3-Dihydroxy-3-methylpentanoate -> H2O, water + (S)-3-Methyl-2-oxopentanoic acid in the chloroplast. (R)-2,3-Dihydroxy-3-methylpentanoate hydro-lyase (EC 4.2.1.9), encoded by LOC117914519 or lcl_NC_048435.1_prot_XP_034685761.1_1284.
- Pyruvate + 2 H+, proton + 2-Oxobutanoate -> CO2, carbon dioxide + (S)-2-Aceto-2-hydroxybutanoate in the chloroplast. pyruvate:2-oxobutanoate acetaldehydetransferase (decarboxylating) (EC 2.2.1.6), encoded by LOC117930738 or lcl_NC_048444.1_prot_XP_034707302.1_730.

Genes: LOC117918734, LOC117914519, lcl_NC_048435.1_prot_XP_034685761.1_1284, LOC117930738, lcl_NC_048444.1_prot_XP_034707302.1_730